Benzoate degradation in an organism or community that the file does not name
Subsystem of S54_minglc_871_04-11-2021 (andreas-wagner-uzh/community-assembly-2022), a genome-scale metabolic model of an organism or community that the file does not name. It holds 6 reactions.
The model file names no subsystems; reactions are grouped by the subsystem or pathway that their identifiers have in BiGG, VMH, KEGG or MetaCyc, so a group may be only a fragment of its pathway.

reaction | equation | compartment | EC | gene rule | PMID
R01631: Protocatechuate:oxygen 3,4-oxidoreductase (decyclizing) | O2 + Protocatechuate → 3-Carboxy-cis,cis-muconate | cytosol | - | - | -
R05601: dicarboxylate enoyl-coa hydratase (c7:0) | H2O + 6-Carboxyhex-2-enoyl-CoA → 3-Hydroxypimelyl-CoA | cytosol | - | - | -
R05078: rxn03442 | H2O + 4-Methylene-2-oxoglutarate → Parapyruvate | cytosol | - | - | -
R02589: 3-hydroxybenzoate,NADH:oxygen oxidoreductase (6-hydroxylating) | NADH + O2 + H+ + 3-Hydroxybenzoate → H2O + NAD + Gentisate | cytosol | - | - | -
R00821: 2,3-Dihydroxybenzoate carboxy-lyase | 23dhb → CO2 + Catechol | cytosol | - | - | -
R03470: 4-Carboxymuconolactone carboxy-lyase | 4-Carboxymuconolactone ⇌ CO2 + 3-oxoadipate-enol-lactone | cytosol | - | - | -